One subsystem of Bacillus_anthracis_str._Ames_SEED_model (yw595/SEED), a genome-scale metabolic model of Bacillus anthracis str. Ames: 6 reactions and 5 genes.

- Phosphate + H+ + Deoxyguanosine ⇌ Guanine + deoxyribose-1-phosphate in the cytosol. Deoxyguanosine:orthophosphate ribosyltransferase (EC 2.4.2.4), encoded by (peg.1364) or (peg.3969).
- Phosphate + H+ + Deoxyadenosine ⇌ Adenine + deoxyribose-1-phosphate in the cytosol. Deoxyadenosine:orthophosphate ribosyltransferase (EC 2.4.2.4), encoded by (peg.1364) or (peg.3969).
- deoxyribose-1-phosphate ⇌ deoxyribose-5-phosphate in the cytosol. 2-Deoxy-D-ribose 1-phosphate 1,5-phosphomutase (EC 5.4.2.7), encoded by peg.3970.
- deoxyribose-5-phosphate ⇌ Acetaldehyde + Glyceraldehyde3-phosphate in the cytosol. 2-Deoxy-D-ribose-5-phosphate acetaldehyde-lyase (EC 4.1.2.4), encoded by peg.1731.
- ADP + deoxyribose-5-phosphate ⇌ ATP + Thyminose in the cytosol. Deoxyribokinase (EC 2.7.1.15), encoded by peg.621.
- Ribose 1-phosphate ⇌ ribose-5-phosphate in the cytosol. D-Ribose 1,5-phosphomutase (EC 5.4.2.7), encoded by peg.3970.

Genes: peg.1364, peg.3969, peg.3970, peg.1731, peg.621

Subsystem: Deoxyribose and Deoxynucleoside Catabolism